AGORA2 Salmonella enterica subsp enterica serovar Enteritidis str 543463 40 18: genome-scale metabolic model of Salmonella enterica subsp enterica serovar Enteritidis str 543463 40 18 (version 2.01)
AGORA2 reconstructs the metabolism of human-associated microbes: drafts from KBase/ModelSEED refined with the DEMETER pipeline (Heinken et al. 2023, PMID 36658342).

The model has 1877 reactions, 1535 metabolites and 938 genes. Metabolites by compartment: cytosol 1159, extracellular space 188, periplasm 188.

Subsystems (reactions, genes):
- Transport, periplasmatic: 405, 0
- Exchange/demand reaction: 206, 101
- Glycerophospholipid metabolism: 189, 26
- Fatty acid synthesis: 127, 7
- Nucleotide interconversion: 74, 41
- Vitamin B12 metabolism: 36, 27
- Glycolysis/gluconeogenesis: 35, 36
- Cell wall biosynthesis: 35, 23
- Arginine and proline metabolism: 33, 30
- Valine, leucine, and isoleucine metabolism: 31, 32
- Reactions with no subsystem: 31, 17
- Lipopolysaccharide biosynthesis: 30, 24
- Pentose phosphate pathway: 28, 29
- Ubiquinone and other terpenoid-quinone biosynthesis: 24, 18
- Pyruvate metabolism: 24, 34
- Folate metabolism: 23, 18
- Pyrimidine synthesis: 23, 17
- Citric acid cycle: 22, 33
- Methionine and cysteine metabolism: 20, 22
- Starch and sucrose metabolism: 20, 12
- Fructose and mannose metabolism: 19, 20
- Peptide metabolism: 18, 7
- Glycine, serine, alanine, and threonine metabolism: 18, 24
- NAD metabolism: 18, 17
- Biotin metabolism: 17, 9
- Histidine metabolism: 17, 15
- Pentose and glucuronate interconversions: 16, 18
- Aminosugar metabolism: 16, 15
- Lysine metabolism: 15, 12
- Terpenoid backbone biosynthesis: 15, 9
- Tyrosine metabolism: 14, 17
- Vitamin B6 metabolism: 13, 13
- Purine catabolism: 13, 12
- Thiamine metabolism: 13, 14
- Vitamin B2 metabolism: 13, 14
- CoA synthesis: 12, 11
- Purine synthesis: 12, 11
- Pyrimidine catabolism: 12, 8
- Propanoate metabolism: 11, 17
- Drug metabolism: 11, 2
- Phenylalanine metabolism: 11, 21
- Glyoxylate and dicarboxylate metabolism: 11, 22
- Butanoate metabolism: 10, 9
- Fatty acid oxidation: 10, 7
- Alanine and aspartate metabolism: 10, 17
- Tryptophan metabolism: 9, 12
- Galactose metabolism: 9, 10
- Glutathione metabolism: 8, 12
- Glutamate metabolism: 8, 12
- Heme synthesis: 8, 7
- Urea cycle: 7, 10
- Ascorbate and aldarate metabolism: 6, 4
- Sulfur metabolism: 6, 9
- Unassigned: 6, 12
- Others: 5, 6
- Beta-alanine metabolism: 4, 3
- Nucleotide salvage pathway: 4, 4
- Cholesterol metabolism: 4, 3
- Tetrahydrobiopterin metabolism: 3, 2
- Plant polysaccharide degradation: 3, 1
- Inositol phosphate metabolism: 3, 1
- Nitrogen metabolism: 3, 2
- ROS detoxification: 3, 7
- Biosynthesis of siderophore group nonribosomal peptides: 2, 2
- Nucleotide sugar metabolism: 2, 4
- tRNA Charging: 2, 2
- Carbon fixation pathways in prokaryotes: 1, 1
- Phosphonate and phosphinate metabolism: 1, 1
- Aminobenzoate degradation: 1, 2
- Transport, extracellular: 1, 0
- Miscellaneous: 1, 2
- Squalene and cholesterol synthesis: 1, 1
- Aminophosphonate metabolism: 1, 1
- Oxidative phosphorylation: 1, 1
- Lipoate metabolism: 1, 2
- Selenoamino acid metabolism: 1, 1
- Naphthalene degradation: 1, 1